AGORA2 Acinetobacter baumannii OIFC109: genome-scale metabolic model of Acinetobacter baumannii OIFC109 (version 2.01)
AGORA2 reconstructs the metabolism of human-associated microbes: drafts from KBase/ModelSEED refined with the DEMETER pipeline (Heinken et al. 2023, PMID 36658342).

The model has 1566 reactions, 1366 metabolites and 814 genes. Metabolites by compartment: cytosol 1078, extracellular space 144, periplasm 144.

Subsystems (reactions, genes):
- Transport, periplasmatic: 309, 0
- Glycerophospholipid metabolism: 182, 24
- Exchange/demand reaction: 158, 109
- Fatty acid synthesis: 131, 27
- Nucleotide interconversion: 56, 30
- Valine, leucine, and isoleucine metabolism: 36, 43
- Cell wall biosynthesis: 34, 19
- Lipopolysaccharide biosynthesis: 30, 11
- Arginine and proline metabolism: 26, 33
- Glycolysis/gluconeogenesis: 25, 33
- Ubiquinone and other terpenoid-quinone biosynthesis: 24, 10
- Folate metabolism: 24, 21
- Methionine and cysteine metabolism: 22, 25
- Glycine, serine, alanine, and threonine metabolism: 22, 27
- Citric acid cycle: 19, 22
- NAD metabolism: 19, 20
- Reactions with no subsystem: 19, 7
- Pyruvate metabolism: 18, 24
- Peptide metabolism: 18, 6
- Phenylalanine metabolism: 18, 25
- Histidine metabolism: 17, 23
- Pentose phosphate pathway: 16, 14
- Biotin metabolism: 15, 7
- Terpenoid backbone biosynthesis: 14, 8
- Glyoxylate and dicarboxylate metabolism: 14, 16
- Purine catabolism: 13, 12
- Vitamin B12 metabolism: 13, 7
- Thiamine metabolism: 13, 14
- Vitamin B2 metabolism: 13, 13
- Butanoate metabolism: 12, 23
- Purine synthesis: 12, 11
- Benzoate degradation: 11, 17
- Tryptophan metabolism: 11, 20
- Lysine metabolism: 10, 15
- Vitamin B6 metabolism: 10, 10
- Glutamate metabolism: 10, 13
- CoA synthesis: 10, 8
- Alanine and aspartate metabolism: 10, 19
- Tyrosine metabolism: 9, 15
- Pyrimidine synthesis: 9, 17
- Heme synthesis: 9, 8
- Propanoate metabolism: 8, 10
- Fatty acid oxidation: 8, 10
- Sulfur metabolism: 8, 12
- Pyrimidine catabolism: 8, 5
- Glutathione metabolism: 7, 11
- Urea cycle: 7, 9
- Aminosugar metabolism: 7, 7
- Drug metabolism: 6, 3
- Beta-alanine metabolism: 5, 8
- Ascorbate and aldarate metabolism: 5, 4
- Unassigned: 5, 5
- Pentose and glucuronate interconversions: 4, 7
- Naphthalene degradation: 4, 3
- Others: 4, 8
- Tetrahydrobiopterin metabolism: 3, 3
- Cholesterol metabolism: 3, 2
- Fructose and mannose metabolism: 3, 4
- Nucleotide salvage pathway: 3, 2
- Inositol phosphate metabolism: 3, 1
- Nitrogen metabolism: 3, 2
- ROS detoxification: 3, 8
- Polycyclic aromatic hydrocarbon degradation: 2, 2
- Nucleotide sugar metabolism: 2, 0
- Galactose metabolism: 2, 3
- tRNA Charging: 2, 2
- Starch and sucrose metabolism: 2, 2
- Carbon fixation pathways in prokaryotes: 1, 6
- Aminobenzoate degradation: 1, 1
- Phosphonate and phosphinate metabolism: 1, 1
- Miscellaneous: 1, 2
- Biosynthesis of siderophore group nonribosomal peptides: 1, 1
- Transport, extracellular: 1, 1
- Aminophosphonate metabolism: 1, 1
- Oxidative phosphorylation: 1, 1